# Cardiolipin Biosynthesis CL(12:0/i-14:0/a-21:0/i-21:0) (SMP0268117)

Organism: Mus musculus
Category: Metabolite Pathway / Metabolic

## Description
Cardiolipin (CL) is an important component of the inner mitochondrial membrane where it constitutes about 20% of the total lipid composition. It is essential for the optimal function of numerous enzymes that are involved in mitochondrial energy metabolism (Wikipedia). Cardiolipin biosynthesis occurs mainly in the mitochondria, but there also exists an alternative synthesis route for CDP-diacylglycerol that takes place in the endoplasmic reticulum. This second route may supplement this pathway. All membrane-localized enzymes are coloured dark green in the image. First, dihydroxyacetone phosphate (or glycerone phosphate) from glycolysis is used by the cytosolic enzyme glycerol-3-phosphate dehydrogenase [NAD(+)] to synthesize sn-glycerol 3-phosphate. Second, the mitochondrial outer membrane enzyme glycerol-3-phosphate acyltransferase esterifies an acyl-group to the sn-1 position of sn-glycerol 3-phosphate to form 1-acyl-sn-glycerol 3-phosphate (lysophosphatidic acid or LPA). Third, the enzyme 1-acyl-sn-glycerol-3-phosphate acyltransferase converts LPA into phosphatidic acid (PA or 1,2-diacyl-sn-glycerol 3-phosphate) by esterifying an acyl-group to the sn-2 position of the glycerol backbone. PA is then transferred to the inner mitochondrial membrane to continue cardiolipin synthesis. Fourth, magnesium-dependent phosphatidate cytidylyltransferase catalyzes the conversion of PA into CDP-diacylglycerol. Fifth, CDP-diacylglycerol--glycerol-3-phosphate 3-phosphatidyltransferase synthesizes phosphatidylglycerophosphate (PGP). Sixth, phosphatidylglycerophosphatase and protein-tyrosine phosphatase dephosphorylates PGP to form phosphatidylglycerol (PG). Last, cardiolipin synthase catalyzes the synthesis of cardiolipin by transferring a phosphatidyl group from a second CDP-diacylglycerol to PG. It requires a divalent metal cation cofactor.

## Reactions among these elements
1. Dihydroxyacetone phosphate + NADH => Glycerol 3-phosphate + NAD; catalysed by Glycerol-3-phosphate dehydrogenase [NAD(+)], cytoplasmic (Gpd1)
2. Lauroyl-CoA + Glycerol 3-phosphate => Coenzyme A + LysoPA(12:0/0:0); catalysed by Glycerol-3-phosphate acyltransferase (Gpam), glycerol-3-phosphate acyltransferase

## Proteins
Glycerol-3-phosphate dehydrogenase [NAD(+)], cytoplasmic (Gpd1, P13707); Glycerol-3-phosphate dehydrogenase [NAD(+)], cytoplasmic (Gpd1, Q5DTS5); 1-Acyl-sn-glycerol-3-phosphate acyltransferase epsilon (Agpat5, Q9D1E8); 1-acyl-sn-glycerol-3-phosphate acyltransferase epsilon (Agpat5, Q8CGN6); Phosphatidate cytidylyltransferase 2 (Cds2, Q99L43); Phosphatidate cytidylyltransferase 2 (Cds2, Q6NSU1); CDP-diacylglycerol--glycerol-3-phosphate 3-phosphatidyltransferase, mitochondrial (Pgs1, Q8BHF7); CDP-diacylglycerol--glycerol-3-phosphate 3-phosphatidyltransferase, mitochondrial (Pgs1, Q8R4R7); Phosphatidylglycerophosphatase and protein-tyrosine phosphatase 1 (Ptpmt1, Q66GT5); Phosphatidylglycerophosphatase and protein-tyrosine phosphatase 1 (Ptpmt1, Q9D622); Glycerol-3-phosphate acyltransferase; Cardiolipin synthase

## Genes in the diagram
Gpam, Crls1

## Metabolites
CDP-DG(a-21:0/i-21:0); Coenzyme A; Cytidine monophosphate; Cytidine triphosphate; Dihydroxyacetone phosphate; Glycerol 3-phosphate; Hydrogen Ion; Isotetradecanoyl-CoA; Lauroyl-CoA; LysoPA(12:0/0:0); NAD; NADH; PG(16:0/16:0); Phosphate; Pyrophosphate; Water

## References
PMID 3027100, PMID 3755721, PMID 3015943, PMID 1721057, PMID 16682971, PMID 16141072